Lipopolysaccharide biosynthesis - Pectobacterium carotovorum subsp. carotovorum PC1
KEGG pathway pct00540
Organism: Pectobacterium carotovorum subsp. carotovorum PC1 (Prokaryotes > Bacteria > Enterobacteria > Pectobacterium)
Derived from the reference map by orthology, which does not show that the pathway is active here.
Class: Metabolism > Glycan biosynthesis and metabolism

## KDO2-lipid A biosynthesis, Raetz pathway, LpxL-LpxM type (module M00060, complete in this genome)
1) UDP-N-acetyl-alpha-D-glucosamine => UDP-3-O-(3-hydroxytetradecanoyl)-N-acetylglucosamine. (3R)-3-Hydroxytetradecanoyl-[acyl-carrier protein] + UDP-N-acetyl-alpha-D-glucosamine <=> Acyl-carrier protein + UDP-3-O-(3-hydroxytetradecanoyl)-N-acetylglucosamine (R04567, EC 2.3.1.129). Catalysed by UDP-N-acetylglucosamine acyltransferase: PC1_0953.
2) UDP-3-O-(3-hydroxytetradecanoyl)-N-acetylglucosamine => UDP-3-O-(3-hydroxytetradecanoyl)-D-glucosamine. UDP-3-O-(3-hydroxytetradecanoyl)-N-acetylglucosamine + H2O <=> UDP-3-O-(3-hydroxytetradecanoyl)-D-glucosamine + Acetate (R04587, EC 3.5.1.108). Catalysed by UDP-3-O-[3-hydroxymyristoyl] N-acetylglucosamine deacetylase: PC1_3586.
3) UDP-3-O-(3-hydroxytetradecanoyl)-D-glucosamine => UDP-2,3-bis(3-hydroxytetradecanoyl)glucosamine. UDP-3-O-(3-hydroxytetradecanoyl)-D-glucosamine + (3R)-3-Hydroxytetradecanoyl-[acyl-carrier protein] <=> UDP-2,3-bis(3-hydroxytetradecanoyl)glucosamine + Acyl-carrier protein (R04550, EC 2.3.1.191). Catalysed by UDP-3-O-[3-hydroxymyristoyl] glucosamine N-acyltransferase: PC1_0951.
4) UDP-2,3-bis(3-hydroxytetradecanoyl)glucosamine => Lipid X. UDP-2,3-bis(3-hydroxytetradecanoyl)glucosamine + H2O <=> UMP + Lipid X (R04549, EC 3.6.1.54). Catalysed by UDP-2,3-diacylglucosamine hydrolase: PC1_2936.
5) UDP-2,3-bis(3-hydroxytetradecanoyl)glucosamine + Lipid X => Lipid A disaccharide. UDP-2,3-bis(3-hydroxytetradecanoyl)glucosamine + Lipid X <=> UDP + Lipid A disaccharide (R04606, EC 2.4.1.182). Catalysed by lipid-A-disaccharide synthase: PC1_0954.
6) Lipid A disaccharide => 2,3,2'3'-Tetrakis(3-hydroxytetradecanoyl)-D-glucosaminyl-1,6-beta-D-glucosamine 1,4'-bisphosphate. ATP + Lipid A disaccharide <=> ADP + 2,3,2'3'-Tetrakis(3-hydroxytetradecanoyl)-D-glucosaminyl-1,6-beta-D-glucosamine 1,4'-bisphosphate (R04657, EC 2.7.1.130). Catalysed by tetraacyldisaccharide 4'-kinase: PC1_1770.
7) 2,3,2'3'-Tetrakis(3-hydroxytetradecanoyl)-D-glucosaminyl-1,6-beta-D-glucosamine 1,4'-bisphosphate => 3-Deoxy-D-manno-octulosonyl-lipid IV(A). 2,3,2'3'-Tetrakis(3-hydroxytetradecanoyl)-D-glucosaminyl-1,6-beta-D-glucosamine 1,4'-bisphosphate + CMP-3-deoxy-D-manno-octulosonate <=> 3-Deoxy-D-manno-octulosonyl-lipid IV(A) + CMP (R04658, EC 2.4.99.12). Catalysed by 3-deoxy-D-manno-octulosonic-acid transferase: PC1_4094.
8) 3-Deoxy-D-manno-octulosonyl-lipid IV(A) => KDO2-lipid IVA. 3-Deoxy-D-manno-octulosonyl-lipid IV(A) + CMP-3-deoxy-D-manno-octulosonate <=> KDO2-lipid IVA + CMP (R05074, EC 2.4.99.13). Catalysed by 3-deoxy-D-manno-octulosonic-acid transferase: PC1_4094.
9) KDO2-lipid IVA => Lauroyl-KDO2-lipid IV(A). Dodecanoyl-[acyl-carrier protein] + KDO2-lipid IVA <=> Lauroyl-KDO2-lipid IV(A) + Acyl-carrier protein (R05146, EC 2.3.1.241). Catalysed by Kdo2-lipid IVA lauroyltransferase/acyltransferase: PC1_2521.
10) Lauroyl-KDO2-lipid IV(A) => KDO2-lipid A. Tetradecanoyl-[acp] + Lauroyl-KDO2-lipid IV(A) <=> KDO2-lipid A + Acyl-carrier protein (R05075, EC 2.3.1.243). Catalysed by lauroyl-Kdo2-lipid IVA myristoyltransferase: PC1_1829.

## Further reactions
* 1-Dephospho-KDO2-lipid A => 1-PEtN-KDO2-lipid A. Phosphatidylethanolamine + 1-Dephospho-KDO2-lipid A <=> Diacylglycerol + 1-PEtN-KDO2-lipid A (R12202, EC 2.7.8.43). Catalysed by lipid A ethanolaminephosphotransferase: PC1_2128, PC1_3835.
* Undecaprenyl phosphate alpha-L-Ara4N + 2,3,2'3'-Tetrakis(3-hydroxytetradecanoyl)-D-glucosaminyl-1,6-beta-D-glucosamine 1,4'-bisphosphate => Lipid IIA. Undecaprenyl phosphate alpha-L-Ara4N + 2,3,2'3'-Tetrakis(3-hydroxytetradecanoyl)-D-glucosaminyl-1,6-beta-D-glucosamine 1,4'-bisphosphate <=> Lipid IIA + di-trans,poly-cis-Undecaprenyl phosphate (R09773, EC 2.4.2.43). Catalysed by 4-amino-4-deoxy-L-arabinose transferase: PC1_2924.
* Lipid IIA => Lipid IIB. Palmitoylphosphatidylcholine + Lipid IIA <=> 2-Acyl-sn-glycero-3-phosphocholine + Lipid IIB (R12206, EC 2.3.1.251). Catalysed by lipid IVA palmitoyltransferase: PC1_4079.
* 2,3,2'3'-Tetrakis(3-hydroxytetradecanoyl)-D-glucosaminyl-1,6-beta-D-glucosamine 1,4'-bisphosphate => Lipid IVB. Palmitoylphosphatidylcholine + 2,3,2'3'-Tetrakis(3-hydroxytetradecanoyl)-D-glucosaminyl-1,6-beta-D-glucosamine 1,4'-bisphosphate <=> 2-Acyl-sn-glycero-3-phosphocholine + Lipid IVB (R12187, EC 2.3.1.251). Catalysed by lipid IVA palmitoyltransferase: PC1_4079.
* Undecaprenyl phosphate alpha-L-Ara4N + Lipid IVB => Lipid IIB. Undecaprenyl phosphate alpha-L-Ara4N + Lipid IVB <=> Lipid IIB + di-trans,poly-cis-Undecaprenyl phosphate (R12207, EC 2.4.2.43). Catalysed by 4-amino-4-deoxy-L-arabinose transferase: PC1_2924.
* Deacyl-lipid IVA => Deacyl-lipid IVB. Palmitoylphosphatidylcholine + Deacyl-lipid IVA <=> 2-Acyl-sn-glycero-3-phosphocholine + Deacyl-lipid IVB (R12200, EC 2.3.1.251). Catalysed by lipid IVA palmitoyltransferase: PC1_4079.
* KDO2-lipid IVA => (9Z)-Hexadec-9-enoyl-KDO2-lipid IV(A). Hexadecenoyl-[acyl-carrier protein] + KDO2-lipid IVA <=> (9Z)-Hexadec-9-enoyl-KDO2-lipid IV(A) + Acyl-carrier protein (R10906, EC 2.3.1.242). Catalysed by KDO2-lipid IV(A) palmitoleoyltransferase: PC1_0655.
* (9Z)-Hexadec-9-enoyl-KDO2-lipid IV(A) => Palmitoleoyl-myristoyl-KDO2-lipid A. Tetradecanoyl-[acp] + (9Z)-Hexadec-9-enoyl-KDO2-lipid IV(A) <=> Palmitoleoyl-myristoyl-KDO2-lipid A + Acyl-carrier protein (R12197, EC 2.3.1.243). Catalysed by lauroyl-Kdo2-lipid IVA myristoyltransferase: PC1_1829.
* Undecaprenyl phosphate alpha-L-Ara4N + KDO2-lipid A => alpha-Kdo-(2->4)-alpha-Kdo-(2->6)-[4-P-L-Ara4N]-lipid A. KDO2-lipid A + Undecaprenyl phosphate alpha-L-Ara4N <=> alpha-Kdo-(2->4)-alpha-Kdo-(2->6)-[4-P-L-Ara4N]-lipid A + di-trans,poly-cis-Undecaprenyl phosphate (R09781, EC 2.4.2.43). Catalysed by 4-amino-4-deoxy-L-arabinose transferase: PC1_2924.
* KDO2-lipid A => KDO2-lipid A 1-diphosphate. di-trans,poly-cis-Undecaprenyl diphosphate + KDO2-lipid A <=> di-trans,poly-cis-Undecaprenyl phosphate + KDO2-lipid A 1-diphosphate (R11186, EC 2.7.4.29). Catalysed by Kdo2-lipid A phosphotransferase: PC1_1647.
* KDO2-lipid A => PEtN-KDO2-lipid A. Phosphatidylethanolamine + KDO2-lipid A <=> 1,2-Diacyl-sn-glycerol + PEtN-KDO2-lipid A (R11204, EC 2.7.8.42). Catalysed by KDO II ethanolaminephosphotransferase: PC1_4207.
* KDO2-lipid A => KDO2-lipid A 1-(2-aminoethyl diphosphate). Phosphatidylethanolamine + KDO2-lipid A <=> Diacylglycerol + KDO2-lipid A 1-(2-aminoethyl diphosphate) (R11555, EC 2.7.8.43). Catalysed by lipid A ethanolaminephosphotransferase: PC1_2128, PC1_3835.
* KDO2-lipid A 1-(2-aminoethyl diphosphate) => KDO2-lipid A 1,4'-bis(2-aminoethyl diphosphate). Phosphatidylethanolamine + KDO2-lipid A 1-(2-aminoethyl diphosphate) <=> Diacylglycerol + KDO2-lipid A 1,4'-bis(2-aminoethyl diphosphate) (R11557, EC 2.7.8.43). Catalysed by lipid A ethanolaminephosphotransferase: PC1_2128, PC1_3835.
* KDO2-lipid A => C16-KDO2-lipid A. Palmitoylphosphatidylcholine + KDO2-lipid A <=> 2-Acyl-sn-glycero-3-phosphocholine + C16-KDO2-lipid A (R12211, EC 2.3.1.251). Catalysed by lipid IVA palmitoyltransferase: PC1_4079.
* D-Arabinose 5-phosphate => 3-Deoxy-D-manno-octulosonate 8-phosphate. 3-Deoxy-D-manno-octulosonate 8-phosphate + Orthophosphate <=> Phosphoenolpyruvate + D-Arabinose 5-phosphate + H2O (R03254, EC 2.5.1.55). Catalysed by 2-dehydro-3-deoxyphosphooctonate aldolase (KDO 8-P synthase): PC1_2110.
* 3-Deoxy-D-manno-octulosonate 8-phosphate => 3-Deoxy-D-manno-octulosonate. 3-Deoxy-D-manno-octulosonate 8-phosphate + H2O <=> 3-Deoxy-D-manno-octulosonate + Orthophosphate (R03350, EC 3.1.3.45). Catalysed by 3-deoxy-D-manno-octulosonate 8-phosphate phosphatase (KDO 8-P phosphatase): PC1_0278.
* 3-Deoxy-D-manno-octulosonate => CMP-3-deoxy-D-manno-octulosonate. CTP + 3-Deoxy-D-manno-octulosonate <=> Diphosphate + CMP-3-deoxy-D-manno-octulosonate (R03351, EC 2.7.7.38). Catalysed by 3-deoxy-manno-octulosonate cytidylyltransferase (CMP-KDO synthetase): PC1_1772.
* Sedoheptulose 7-phosphate <=> D-glycero-beta-D-manno-Heptose 7-phosphate (R05645, EC 5.3.1.28). Catalysed by D-sedoheptulose 7-phosphate isomerase: PC1_3296.
* D-glycero-beta-D-manno-Heptose 7-phosphate => D-glycero-beta-D-manno-Heptose 1,7-bisphosphate. ATP + D-glycero-beta-D-manno-Heptose 7-phosphate <=> ADP + D-glycero-beta-D-manno-Heptose 1,7-bisphosphate (R05646, EC 2.7.1.167). Catalysed by D-beta-D-heptose 7-phosphate kinase / D-beta-D-heptose 1-phosphate adenosyltransferase: PC1_3404.
* D-glycero-beta-D-manno-Heptose 1,7-bisphosphate => D-glycero-beta-D-manno-Heptose 1-phosphate. D-glycero-beta-D-manno-Heptose 1,7-bisphosphate + H2O <=> D-glycero-beta-D-manno-Heptose 1-phosphate + Orthophosphate (R05647, EC 3.1.3.82). Catalysed by D-glycero-D-manno-heptose 1,7-bisphosphate phosphatase: PC1_3341.
* D-glycero-beta-D-manno-Heptose 1-phosphate => ADP-D-glycero-beta-D-manno-heptose. ATP + D-glycero-beta-D-manno-Heptose 1-phosphate <=> Diphosphate + ADP-D-glycero-beta-D-manno-heptose (R05644, EC 2.7.7.70). Catalysed by D-beta-D-heptose 7-phosphate kinase / D-beta-D-heptose 1-phosphate adenosyltransferase: PC1_3404.
* ADP-D-glycero-beta-D-manno-heptose <=> ADP-L-glycero-beta-D-manno-heptose (R05176, EC 5.1.3.20). Catalysed by ADP-L-glycero-D-manno-heptose 6-epimerase: PC1_4088.
* Sedoheptulose 7-phosphate <=> D-glycero-alpha-D-manno-Heptose 7-phosphate (R09769, EC 5.3.1.28). Catalysed by D-sedoheptulose 7-phosphate isomerase: PC1_3296.
* D-glycero-alpha-D-manno-Heptose 1,7-bisphosphate => D-glycero-alpha-D-manno-Heptose 1-phosphate. D-glycero-alpha-D-manno-Heptose 1,7-bisphosphate + H2O <=> D-glycero-alpha-D-manno-Heptose 1-phosphate + Orthophosphate (R09771, EC 3.1.3.83). Catalysed by D-glycero-D-manno-heptose 1,7-bisphosphate phosphatase: PC1_3341.
* Octadecanoyl-[acyl-carrier protein] + H. pylori KDO2-lipid IVA <=> Stearoyl-KDO2-lipid IVA + Acyl-carrier protein (R12193, EC 2.3.1.-). Catalysed by Kdo2-lipid IVA lauroyltransferase/acyltransferase: PC1_2521.
* D-Arabinose 5-phosphate <=> D-Ribulose 5-phosphate (R01530, EC 5.3.1.13). Catalysed by arabinose-5-phosphate isomerase: PC1_0279.
* 3-Deoxy-D-manno-octulosonyl-lipid IV(A) + CMP-3-deoxy-D-manno-octulosonate <=> Di[3-deoxy-D-manno-octulosonyl]-lipid IV(A) + CMP (R06285, EC 2.4.99.13). Catalysed by 3-deoxy-D-manno-octulosonic-acid transferase: PC1_4094.

## Other genes on the map
* PC1_4090: lipopolysaccharide heptosyltransferase I [K02841; EC 2.4.99.23]
* PC1_4089: lipopolysaccharide heptosyltransferase II [K02843; EC 2.4.99.24]
* PC1_4091: lipopolysaccharide heptosyltransferase III [K02849; EC 2.4.99.25]
* PC1_4092: O-antigen polymerase [K02847; EC 2.4.99.26]

## Modules complete in this genome
* KDO2-lipid A biosynthesis, Raetz pathway, LpxL-LpxM type (M00060)
